HOT1A3_annotate_genome_gapfill_model_SEED_model (wosnat/HOT1A3-model): Thiamine metabolism
Organism: an organism or community that the file does not name
6 reactions and 3 genes.
The model file names no subsystems; reactions are grouped by the subsystem or pathway that their identifiers have in BiGG, VMH, KEGG or MetaCyc, so a group may be only a fragment of its pathway.

1. ATP:4-amino-5-hydroxymethyl-2-methylpyrimidine 5-phosphotransferase, EC 2.7.1.49
   ATP + Toxopyrimidine => ADP + H+ + 4-Amino-5-phosphomethyl-2-methylpyrimidine  (cytosol_0)
   Genes: ACZ81_RS00495

2. ATP:4-amino-2-methyl-5-phosphomethylpyrimidine phosphotransferase, EC 2.7.4.7
   ATP + H+ + 4-Amino-5-phosphomethyl-2-methylpyrimidine => ADP + 4-Amino-2-methyl-5-diphosphomethylpyrimidine  (cytosol_0)
   Genes: ACZ81_RS00495

3. 2 methyl 4 amino 5 hydroxymethylpyrimidine diphosphate 4 methyl 5 2 phosphoethyl thiazole 2 methyl 4 aminopyridine 5 methenyltransferase, EC 2.5.1.3
   4-Methyl-5--2-phosphoethyl-thiazole + 4-Amino-2-methyl-5-diphosphomethylpyrimidine => PPi + Thiamine phosphate  (cytosol_0)
   Genes: ACZ81_RS00495

4. ATP:thiamin-phosphate phosphotransferase, EC 2.7.4.16
   ATP + H+ + Thiamine phosphate => ADP + TPP  (cytosol_0)
   Genes: ACZ81_RS13015

5. 1-Deoxy-D-xylulose-5-phosphate pyruvate-lyase (carboxylating), EC 2.2.1.7
   Pyruvate + H+ + Glyceraldehyde3-phosphate => CO2 + 1-deoxy-D-xylulose5-phosphate  (cytosol_0)
   Genes: ACZ81_RS13000

6. ATP:thiamine phosphotransferase, EC 2.7.1.89
   ATP + Thiamin => ADP + H+ + Thiamine phosphate  (cytosol_0)
   Genes: unknown gene